S1SBMLmodel (MolecularBioinformatics/NAD-GSMM): Ornithine degradation (cytosolic)
Organism: Homo sapiens
4 reactions and 4 genes.

- H + L-Ornithine -> CO2 + Putrescine in the unknownCompartment1. ORNDC L-Ornithine --> Putrescine + CO2 (EC 4.1.1.17), encoded by ODC1.
- H2O + Oxygen + Putrescine -> 4-Aminobutyraldehyde + Hydrogen peroxide + Ammonia in the unknownCompartment1. PTRCOX1 Putrescine + Oxygen + H2O --> 4-Aminobutyraldehyde + Ammonia + Hydrogen peroxide (EC 1.4.3.22), encoded by AOC1.
- 4-Aminobutyraldehyde + H2O + NADP -> 4-Aminobutanoate + 2 H + NADPH in the unknownCompartment1. r0464c MitoCore 4-Aminobutyraldehyde + NADP+ + H2O --> 4-Aminobutanoate + NADPH + H+ (EC 1.2.1.3), encoded by ALDH7A1 or ALDH9A1.
- 4-Aminobutyraldehyde + H2O + NAD -> 4-Aminobutanoate + 2 H + NADH in the unknownCompartment1. ABUTD 4-Aminobutyraldehyde + NAD+ + H2O --> 4-Aminobutanoate + NADH + H+ (EC 1.2.1.3), encoded by ALDH7A1 or ALDH9A1.